One subsystem of 1639133.19 (emmamglass/ProbioticsAndWomensHealth), a genome-scale metabolic model of Citrobacter portucalensis: 3 reactions and 5 genes.
The model file names no subsystems; reactions are grouped by the subsystem or pathway that their identifiers have in BiGG, VMH, KEGG or MetaCyc, so a group may be only a fragment of its pathway.
Identifiers like chy:CHY_1350 are KEGG genes, often of other species, which seem to stand in for this genome's matching genes.

- O2 + Hexanoyl-CoA -> H2O2 + (2E)-Hexenoyl-CoA in the cytosol. Acyl-Coa Oxidase (EC 1.3.3.6), encoded by chy:CHY_1350 or rpy:Y013_03385 or msa:Mycsm_04532 or cyo:CD187_19330 or fnu:FN1424.
- O2 + Myristoyl-CoA -> (2E)-Tetradecenoyl-CoA + H2O2 in the cytosol. Acyl-Coa Oxidase (EC 1.3.3.6), encoded by rpy:Y013_03385 or msa:Mycsm_04532 or cyo:CD187_19330.
- O2 + Palmitoyl-CoA -> (2E)-Hexadecenoyl-CoA + H2O2 in the cytosol. Acyl-Coa Oxidase (EC 1.3.3.6), encoded by rpy:Y013_03385 or msa:Mycsm_04532 or cyo:CD187_19330.

Subsystem: fatty acid beta-oxidation II (peroxisome)